Inositol phosphate metabolism in Paracoccus denitrificans
Subsystem of Paracoccus_MinimalMedia_exchanges (Riemer1818/cattlelyst_models_2021), a genome-scale metabolic model of Paracoccus denitrificans. It holds 10 reactions and 8 genes.
The model file names no subsystems; reactions are grouped by the subsystem or pathway that their identifiers have in BiGG, VMH, KEGG or MetaCyc, so a group may be only a fragment of its pathway.

1. 1D myo Inositol 1 phosphate phosphohydrolase, EC 3.1.3.25
   H2O + Inositol 1-phosphate => Phosphate + L-Inositol  (cytosol_0)
   Genes: fig|266.10.peg.4257 or fig|266.10.peg.4871

2. 1-phosphatidyl-1D-myo-inositol-3,4-bisphosphate 4-phosphohydrolase, EC 3.1.3.66
   H2O + 1-Phosphatidyl-1D-myo-inositol 3,4-bisphosphate <=> Phosphate + H+ + 1-Phosphatidyl-1D-myo-inositol 3-phosphate  (cytosol_0)
   Genes: fig|266.10.peg.5079

3. D-myo-Inositol-3,4-bisphosphate 4-phosphohydrolase, EC 3.1.3.66
   H2O + Inositol 3,4-bisphosphate <=> Phosphate + 2 H+ + Inositol 3-phosphate  (cytosol_0)
   Genes: fig|266.10.peg.5079

4. 5 Deoxy glucuranate isomerase, EC 5.3.1.-
   5-Deoxy glucuronic acid <=> DKH  (cytosol_0)
   Genes: fig|266.10.peg.3926

5. myo inositol hexakisphosphate 4 phosphohydrolase, EC 3.1.3.26, 3.1.3.62
   H2O + Phytate <=> Phosphate + H+ + Inositol 1,2,3,5,6-pentakisphosphate  (cytosol_0)
   Genes: fig|266.10.peg.765

6. 1D myo Inositol 4 phosphate phosphohydrolase, EC 3.1.3.25
   H2O + Inositol 4-phosphate => Phosphate + L-Inositol  (cytosol_0)
   Genes: fig|266.10.peg.4871 or fig|266.10.peg.4257

7. ATP:1D-myo-inositol-1,4,5-trisphosphate 3-phosphotransferase, EC 2.7.1.127
   ATP + Ins(1,4,5)P3 <=> ADP + Inositol 1,3,4,5-tetrakisphosphate  (cytosol_0)
   Genes: fig|266.10.peg.4570

8. D-myo-Inositol 1,3,4,5-tetrakisphosphate 5-phosphohydrolase, EC 3.1.3.56
   H2O + Inositol 1,3,4,5-tetrakisphosphate <=> Phosphate + H+ + Inositol 1,3,4-trisphosphate  (cytosol_0)
   Genes: fig|266.10.peg.1537

9. 2,4,6/3,5-Pentahydroxycyclohexanone hydro-lyase, EC 4.2.1.44
   2-Inosose => H2O + DKDI  (cytosol_0)
   Genes: fig|266.10.peg.3924

10. D-myo-Inositol-1,4,5-trisphosphate 5-phosphohydrolase, EC 3.1.3.56, 3.1.3.56-
   H2O + Ins(1,4,5)P3 <=> Phosphate + H+ + Inositol 1,4-bisphosphate  (cytosol_0)
   Genes: fig|266.10.peg.1537

Genes: fig|266.10.peg.4257, fig|266.10.peg.4871, fig|266.10.peg.5079, fig|266.10.peg.3926, fig|266.10.peg.765, fig|266.10.peg.1537, fig|266.10.peg.4570, fig|266.10.peg.3924